One subsystem of bin_023 (David-Lee86/min-com-choc), a genome-scale metabolic model of an organism or community that the file does not name: 5 reactions and 3 genes.

- a dodecanoyl-[acp] + α-Kdo-(2->4)-α-Kdo-(2->6)-lipid IVA (P. putida) -> α-Kdo-(2->4)-α-Kdo-(2->6)-(lauroyl)-lipid IVA (P. putida) + a soluble [acyl-carrier protein] in the cytosol. RXN-20792, encoded by (bin_023_contig55_43821_44516_+) or (bin_023_contig70_10185_10739_+) or (bin_023_contig55_44569_44787_+).
- a dodecanoyl-[acp] + α-Kdo-(2->4)-α-Kdo-(2->6)-(lauroyl)-lipid IVA (P. putida) -> α-Kdo-(2->4)-α-Kdo-(2->6)-lipid A form C (P. putida) + a soluble [acyl-carrier protein] in the cytosol. RXN-20793, no gene assigned.
- α-Kdo-(2->4)-α-Kdo-(2->6)-lipid A form C (P. putida) + H2O -> α-Kdo-(2->4)-α-Kdo-(2->6)-lipid A form D (P. putida) + (3R)-3-hydroxydecanoate + H+ in the cytosol. RXN-20794, no gene assigned.
- α-Kdo-(2->4)-α-Kdo-(2->6)-lipid A form C (P. putida) + 2-oxoglutarate + dioxygen -> α-Kdo-(2->4)-α-Kdo-(2->6)-lipid A form A (P. putida) + succinate + CO2 in the cytosol. LpxO, no gene assigned.
- α-Kdo-(2->4)-α-Kdo-(2->6)-lipid A form A (P. putida) + H2O -> α-Kdo-(2->4)-α-Kdo-(2->6)-lipid A form B (P. putida) + (3R)-3-hydroxydecanoate + H+ in the cytosol. RXN-20796, no gene assigned.

Subsystem: (Kdo)2-lipid A biosynthesis (P. putida)